Streptomycin biosynthesis in Magnetococcus marinus MC-1
Subsystem of KBase model GCF_000014865.1, a genome-scale metabolic model of Magnetococcus marinus MC-1. It holds 5 reactions and 9 genes.
The model file names no subsystems; reactions are grouped by the subsystem or pathway that their identifiers have in BiGG, VMH, KEGG or MetaCyc, so a group may be only a fragment of its pathway.

reaction | equation | compartment | EC | gene rule | PMID
dTTP:alpha-D-glucose-1-phosphate thymidylyltransferase | Glucose-1-phosphate + TTP ⇌ PPi + dTDPglucose | cytosol | 2.7.7.24 | MMC1_RS12510 and MMC1_RS07185 | -
dTDPglucose 4,6-hydro-lyase | dTDPglucose → H2O + dTDP-4-oxo-6-deoxy-D-glucose | cytosol | 4.2.1.46 | MMC1_RS07180 | -
dTDP-4-dehydro-6-deoxy-D-glucose 3,5-epimerase | dTDP-4-oxo-6-deoxy-D-glucose ⇌ dTDP-4-oxo-L-rhamnose | cytosol | 5.1.3.13 | MMC1_RS12500 and MMC1_RS17885 | -
dTDP-6-deoxy-L-mannose:NADP+ 4-oxidoreductase | NADP + dTDP-rhamnose ⇌ NADPH + H+ + dTDP-4-oxo-L-rhamnose | cytosol | 1.1.1.133 | MMC1_RS05400 and MMC1_RS10880 | -
1D-myo-Inositol 3-phosphate phosphohydrolase | H2O + Inositol 3-phosphate → Phosphate + L-Inositol | cytosol | 3.1.3.25 | MMC1_RS16815 and MMC1_RS00400 | -

Genes: MMC1_RS12500, MMC1_RS17885, MMC1_RS07180, MMC1_RS12510, MMC1_RS07185, MMC1_RS16815, MMC1_RS00400, MMC1_RS05400, MMC1_RS10880